Organism: Bos taurus
Category: Metabolite Pathway / Metabolic
Propagated by homology from SMP0041667

## Description
A triglyceride (TG, triacylglycerol, TAG, or triacylglyceride) is an ester derived from glycerol and three fatty acids. Triglycerides are the main constituents of body fat in humans and other animals, as well as vegetable fat. They are also present in the blood to enable the bidirectional transference of adipose fat and blood glucose from the liver, and are a major component of human skin oils. (Wikipedia) De novo biosynthesis of triglycerides is also known as the phosphatidic acid pathway, and it is mainly associated with the liver and adipose tissue. All membrane-localized enzymes are coloured dark green in the image. First, dihydroxyacetone phosphate (or glycerone phosphate) from glycolysis is used by the cytosolic enzyme glycerol-3-phosphate dehydrogenase [NAD(+)] to synthesize sn-glycerol 3-phosphate. Second, the mitochondrial outer membrane enzyme glycerol-3-phosphate acyltransferase esterifies an acyl-group to the sn-1 position of sn-glycerol 3-phosphate to form 1-acyl-sn-glycerol 3-phosphate (lysophosphatidic acid or LPA). The next three steps are localized to the endoplasmic reticulum membrane. The enzyme 1-acyl-sn-glycerol-3-phosphate acyltransferase converts LPA into phosphatidic acid (1,2-diacyl-sn-glycerol 3-phosphate) by esterifying an acyl-group to the sn-2 position of the glycerol backbone. Next, magnesium-dependent phosphatidate phosphatase catalyzes the conversion of phosphatidic acid into diacylglycerol. Last, the enzyme diacylglycerol O-acyltransferase synthesizes triacylglycerol from diacylglycerol and a fatty acyl-CoA.

## Reactions among these elements
1. Dihydroxyacetone phosphate + NADH => Glycerol 3-phosphate + NAD; enzyme: Glycerol-3-phosphate dehydrogenase [NAD(+)], cytoplasmic (GPD1)
2. Isodocosanoyl-CoA + Glycerol 3-phosphate => Coenzyme A + LysoPA(i-22:0/0:0); enzyme: Glycerol-3-phosphate acyltransferase (GNPAT)
3. LysoPA(i-22:0/0:0) + Tetradecanoyl-CoA  => Coenzyme A + PA(i-22:0/14:0); enzyme: 1-Acyl-sn-glycerol-3-phosphate acyltransferase (AGPAT1)
4. PA(i-22:0/14:0) + Water => DG(i-22:0/14:0/0:0) + Phosphate; enzyme: Phosphatidate phosphatase
5. DG(i-22:0/14:0/0:0) + Lauroyl-CoA => TG(i-22:0/14:0/12:0) + Coenzyme A; enzyme: Diacylglycerol O-acyltransferase

## Proteins
Glycerol-3-phosphate dehydrogenase [NAD(+)], cytoplasmic (GPD1, Q5EA88)

## Metabolites
Coenzyme A; DG(i-22:0/14:0/0:0); Dihydroxyacetone phosphate; Glycerol 3-phosphate; Hydrogen Ion; Isodocosanoyl-CoA; Lauroyl-CoA; LysoPA(i-22:0/0:0); NAD; NADH; PA(i-22:0/14:0); Phosphate; Tetradecanoyl-CoA ; TG(i-22:0/14:0/12:0); Water

## References
PMID 16305752, PMID 16276094, PMID 11860120, PMID 19393038, PMID 11827942, PMID 12077321

Pathway: De Novo Triacylglycerol Biosynthesis TG(i-22:0/14:0/12:0) (SMP0165092, PW166761)